Iron uptake and metabolism in an organism or community that the file does not name
Subsystem of SRR9219816.asm1 (Gibbons-Lab/2021_microbiome_course_data), a genome-scale metabolic model of an organism or community that the file does not name. It holds 8 reactions and 5 genes.
The model file names no subsystems; reactions are grouped by the subsystem or pathway that their identifiers have in BiGG, VMH, KEGG or MetaCyc, so a group may be only a fragment of its pathway.

1. Carboxymycobactin secretion  to periplasm
   Carboxymycobactin T (R=8 carbon, final carbon is carboxyl group) [cytosol] + H+ [periplasm] -> Carboxymycobactin T (R=8 carbon, final carbon is carboxyl group) [periplasm] + H+ [cytosol]

2. Carboxymycobactin secretion  to extracellular
   Carboxymycobactin T (R=8 carbon, final carbon is carboxyl group) [periplasm] + H+ [periplasm] -> Carboxymycobactin T (R=8 carbon, final carbon is carboxyl group) [extracellular space] + H+ [cytosol]

3. Iron transport from ferric dicitrate via ABC system  periplasm
   ATP [cytosol] + Fe(III)dicitrate [periplasm] + H2O [cytosol] -> ADP [cytosol] + Fe(III)dicitrate [cytosol] + H+ [cytosol] + Phosphate [cytosol]
   Genes: k141_50_20 or (k141_15_199 and k141_15_200) or (k141_15_199 and k141_15_201)

4. Ferric dicitrate chelation
   2 Citrate + Iron (Fe3+) <-> Fe(III)dicitrate  (cytosol)
   Genes: none (spontaneous)

5. Ferrypioverdine  Pputida specific  Ton dependent transport
   Ferrypyoverdine P putida KT2440 specific [extracellular space] + H+ [periplasm] -> Ferrypyoverdine P putida KT2440 specific [periplasm] + H+ [cytosol]

6. Ferrypyoverdine  dissociation reduction  Pputida specific
   2 Ferrypyoverdine P putida KT2440 specific + Reduced pyrroloquinoline-quinone <-> 2 Fe2+ + 2 H+ + Pyrroloquinoline-quinone + 2 Pyoverdine P putida specific  (periplasm)

7. Pyoverdine export system
   ATP [cytosol] + H2O [cytosol] + Pyoverdine P putida specific [periplasm] -> ADP [cytosol] + H+ [cytosol] + Phosphate [cytosol] + Pyoverdine P putida specific [extracellular space]
   Genes: k141_28_10

8. Ferripyoverdine complex formation  P putida KT2440 specific
   Iron (Fe3+) + Pyoverdine P putida specific <-> Ferrypyoverdine P putida KT2440 specific  (extracellular space)
   Genes: none (spontaneous)

Genes: k141_50_20, k141_15_199, k141_15_200, k141_15_201, k141_28_10